filtered-Reactions.tbl (DriesClose/Validation-PaRMMoSaHN): adenine and adenosine salvage V
Organism: an organism or community that the file does not name
13 reactions and 3 genes.

reaction | equation | compartment | EC | gene rule | PMID
Adenosine aminohydrolase | H2O + H+ + Adenosine -> NH3 + Inosine | cytosol | 3.5.4.4 | BCPNCO_15355 | -
inosine:phosphate alpha-D-ribosyltransferase | Phosphate + Inosine <-> Ribose 1-phosphate + HYXN | cytosol | 2.4.2.1 | BCPNCO_10610 | -
Deoxyinosine:orthophosphate ribosyltransferase | Phosphate + Deoxyinosine <-> HYXN + deoxyribose-1-phosphate | cytosol | 2.4.2.2, 2.4.2.4 | BCPNCO_08025 or BCPNCO_10610 | -
Deoxyguanosine:orthophosphate ribosyltransferase | Phosphate + Deoxyguanosine <-> Guanine + deoxyribose-1-phosphate | cytosol | 2.4.2.2, 2.4.2.4 | BCPNCO_08025 or BCPNCO_10610 | -
guanosine:phosphate alpha-D-ribosyltransferase | Phosphate + Guanosine <-> Ribose 1-phosphate + Guanine | cytosol | 2.4.2.1 | BCPNCO_10610 | -
Adenosine:phosphate alpha-D-ribosyltransferase | Phosphate + Adenosine <-> Adenine + Ribose 1-phosphate | cytosol | 2.4.2.1 | BCPNCO_10610 | -
Deoxyadenosine:orthophosphate ribosyltransferase | Phosphate + Deoxyadenosine <-> Adenine + deoxyribose-1-phosphate | cytosol | 2.4.2.1 | BCPNCO_10610 | -
deoxyuridine:orthophosphate 2-deoxy-D-ribosyltransferase | Phosphate + Deoxyuridine <-> Uracil + deoxyribose-1-phosphate | cytosol | 2.4.2.2, 2.4.2.4 | BCPNCO_08025 or BCPNCO_10610 | -
purine-nucleoside:phosphate ribosyltransferase | Phosphate + Nebularine <-> Ribose 1-phosphate + Purine | cytosol | 2.4.2.1 | BCPNCO_10610 | -
N-Ribosylnicotinamide:orthophosphate ribosyltransferase | Phosphate + N-Ribosylnicotinamide -> H+ + Ribose 1-phosphate + Nicotinamide | cytosol | 2.4.2.1 | BCPNCO_10610 | -
Nicotinate D-ribonucleoside:orthophosphate ribosyltransferase | Phosphate + Nicotinate D-ribonucleoside -> H+ + Ribose 1-phosphate + Niacin | cytosol | 2.4.2.1 | BCPNCO_10610 | -
Xanthosine:orthophosphate ribosyltransferase | Phosphate + Xanthosine -> Ribose 1-phosphate + XAN | cytosol | 2.4.2.1 | BCPNCO_10610 | -
Deoxyadenosine aminohydrolase | H2O + H+ + Deoxyadenosine -> NH3 + Deoxyinosine | cytosol | 3.5.4.4 | BCPNCO_15355 | -

Genes: BCPNCO_15355, BCPNCO_10610, BCPNCO_08025